Tropane, piperidine and pyridine alkaloid biosynthesis in Mycobacterium tuberculosis H37Rv
Subsystem of Path2Models BMID000000142653, a genome-scale metabolic model of Mycobacterium tuberculosis H37Rv. It holds 3 reactions and 4 genes.
The model assigns no subsystems; reactions are grouped by the KEGG pathway of their KEGG reaction, so a group may be only a fragment of its pathway. Arrows are two-way because the pipeline did not curate directions.

- 2-oxoglutarate + L-phenylalanine <-> keto-phenylpyruvate + L-glutamate in the intracellular. L-Phenylalanine:2-oxoglutarate aminotransferase (EC 2.6.1.1, 2.6.1.24, 2.6.1.42, 2.6.1.5, 2.6.1.57, 2.6.1.58, 2.6.1.60, 2.6.1.7, 2.6.1.9), encoded by RVBD_1600 or RVBD_2231c or RVBD_3772.
- pyruvate + L-phenylalanine <-> keto-phenylpyruvate + L-alanine zwitterion in the intracellular. L-phenylalanine:pyruvate aminotransferase (EC 2.6.1.58), encoded by RVBD_1600 or RVBD_2231c or RVBD_3772.
- H2O + L-lysinium(1+) + NAD(+) <-> H(+) + NADH(2-) + NH4(+) + allysine zwitterion in the intracellular. L-Lysine:NAD+ 6-oxidoreductase (deaminating) (EC 1.4.1.18), encoded by RVBD_3290c.